Listeria_monocytogenes_SLCC_2540 (opencobra/cobratoolbox): Ubiquinone and other terpenoid-quinone biosynthesis
Organism: Listeria monocytogenes
16 reactions and 9 genes.

1. S-adenosylmethione:2-demthylmenaquinone methyltransferase (menaquinone 8)
   S-Adenosyl-L-methionine + 2-Demethylmenaquinone 8 <=> H+ + S-Adenosyl-L-homocysteine + Menaquinone 8  (cytosol)
   Genes: 879089.6.peg.1358

2. 2-heptaprenyl-1,4-naphthoquinone methyltransferase (EC 2.1.1.163)
   S-Adenosyl-L-methionine + Demethylphylloquinone <=> H+ + S-Adenosyl-L-homocysteine + phylloquinone  (cytosol)
   Genes: (879089.6.peg.641 or 879089.6.peg.2012) or 879089.6.peg.1358

3. Chorismate pyruvate lyase, EC 4.1.3.40
   chorismate => pyruvate + 4-hydroxybenzoate  (cytosol)

4. isochorismate synthase, EC 5.4.4.2
   chorismate <=> Isochorismate  (cytosol)
   Genes: 879089.6.peg.1759 or 879089.6.peg.1759

5. 2-succinyl-5-enolpyruvyl-6-hydroxy-3-cyclohexene-1-carboxylic-acid synthase
   H+ + 2-Oxoglutarate + Isochorismate => CO2 + 2-Succinyl-5-enolpyruvyl-6-hydroxy-3-cyclohexene-1-carboxylate  (cytosol)
   Genes: 879089.6.peg.1758

6. 2-succinyl-6-hydroxy-2,4-cyclohexadiene-1-carboxylate synthase, EC 4.2.99.20
   2-Succinyl-5-enolpyruvyl-6-hydroxy-3-cyclohexene-1-carboxylate => pyruvate + 2-Succinyl-6-hydroxy-2,4-cyclohexadiene-1-carboxylate  (cytosol)

7. O-succinylbenzoate-CoA synthase, EC 4.2.1.113
   2-Succinyl-6-hydroxy-2,4-cyclohexadiene-1-carboxylate => H2O + o-Succinylbenzoate  (cytosol)
   Genes: 879089.6.peg.2557

8. o-succinylbenzoate-CoA ligase, EC 6.2.1.26
   CoA + ATP + o-Succinylbenzoate => AMP + Diphosphate + O-Succinylbenzoyl-CoA  (cytosol)
   Genes: 879089.6.peg.1755

9. naphthoate synthase, EC 4.1.3.36
   O-Succinylbenzoyl-CoA => CoA + 1,4-Dihydroxy-2-naphthoate  (cytosol)
   Genes: 879089.6.peg.1756

10. 1,4-dihydroxy-2-naphthoate octaprenyltransferase (EC 2.5.1.74)
   1,4-Dihydroxy-2-naphthoate + Phytyl diphosphate <=> H+ + CO2 + Diphosphate + Demethylphylloquinone  (cytosol)
   Genes: 879089.6.peg.1760

11. 1,4-dihydroxy-2-naphthoate octaprenyltransferase, EC 2.5.1.74
   H+ + 1,4-Dihydroxy-2-naphthoate + all-trans-Octaprenyl diphosphate => CO2 + Diphosphate + 2-Demethylmenaquinol 8  (cytosol)
   Genes: 879089.6.peg.1760

12. 2-octaprenyl-6-methoxyphenol hydroxylase (anaerobic)
   3 H2O + 2 ATP + NAD+ + 2-Octaprenyl-6-methoxyphenol => 3 H+ + 2 phosphate + NADH + 2 ADP + 2-Octaprenyl-6-methoxy-1,4-benzoquinol  (cytosol)

13. 2-Octaprenyl-6-methoxy-benzoquinol methylase, EC 2.1.1.201
   S-Adenosyl-L-methionine + 2-Octaprenyl-6-methoxy-1,4-benzoquinol => H+ + S-Adenosyl-L-homocysteine + 2-Octaprenyl-3-methyl-6-methoxy- 1,4-benzoquinol  (cytosol)

14. 2-Octaprenyl-3-methyl-6-methoxy-1,4-benzoquinol hydroxylase (anaerobic)
   3 H2O + 2 ATP + NAD+ + 2-Octaprenyl-3-methyl-6-methoxy- 1,4-benzoquinol => 3 H+ + 2 phosphate + NADH + 2 ADP + 2-Octaprenyl-3-methyl-5-hydroxy-6-methoxy-1,4-benzoquinol  (cytosol)

15. 3-Dimethylubiquinonol 3-methyltransferase, EC 2.1.1.64
   S-Adenosyl-L-methionine + 2-Octaprenyl-3-methyl-5-hydroxy-6-methoxy-1,4-benzoquinol => H+ + S-Adenosyl-L-homocysteine + Ubiquinol-8  (cytosol)

16. 2-Octaprenylphenol hydroxylase (anaerobic)
   3 H2O + 2 ATP + NAD+ + 2-Octaprenylphenol => 3 H+ + 2 phosphate + NADH + 2 ADP + 2-Octaprenyl-6-hydroxyphenol  (cytosol)

Genes: 879089.6.peg.1358, 879089.6.peg.1760, 879089.6.peg.1759, 879089.6.peg.1756, 879089.6.peg.641, 879089.6.peg.2012, 879089.6.peg.1758, 879089.6.peg.1755, 879089.6.peg.2557